Cysteine and methionine metabolism in Treponema pallidum subsp. pertenue
Subsystem of 168.12 (emmamglass/PATHGENN), a genome-scale metabolic model of Treponema pallidum subsp. pertenue. It holds 10 reactions and 6 genes.
The model file names no subsystems; reactions are grouped by the subsystem or pathway that their identifiers have in BiGG, VMH, KEGG or MetaCyc, so a group may be only a fragment of its pathway.
Gene identifiers with a prefix, such as tpa:TP_0170, appear to be sequence matches in KEGG and can belong to other species.

1. 5'-methylthioadenosine nucleosidase (rxn30734_c), EC 3.2.2.16, 3.2.2.9
   5-Methylthioadenosine + H2O <=> 5-Methylthio-D-ribose + Adenine  (cytosol)
   Genes: tpa:TP_0170

2. S-Adenosyl-L-homocysteine homocysteinylribohydrolase (rxn00143_c), EC 3.2.2.9
   S-Adenosyl-homocysteine + H2O <=> S-Ribosylhomocysteine + Adenine  (cytosol)
   Genes: tpa:TP_0170

3. Methionine Adenosyltransferase (rxn28979_c), EC 2.5.1.6
   H2O + ATP + L-Methionine => Phosphate + PPi + S-Adenosyl-L-methionine + H+  (cytosol)
   Genes: tpa:TP_0794

4. DNA (cytosine-5-)-methyltransferase (rxn35283_c), EC 2.1.1.37
   DNA cytosine + S-Adenosyl-L-methionine <=> DNA 5-methylcytosine + S-Adenosyl-homocysteine + H+  (cytosol)
   Genes: echg:FY206_05140 or dsw:QR90_05065

5. L-Methionine methanethiol-lyase (deaminating) (rxn30731_c), EC 4.4.1.11
   H2O + L-Methionine => 2-Oxobutyrate + MTTL + NH3  (cytosol)
   Genes: cbi:CLJ_B0032

6. 3-Mercaptopyruvate:cyanide sulfurtransferase (rxn02229_c), EC 2.8.1.2
   Sulfite + Mercaptopyruvate <=> H2S2O3 + Pyruvate  (cytosol)

7. L-Cysteate:2-oxoglutarate aminotransferase (rxn33740_c), EC 2.6.1.1
   L-Cysteate + 2-Oxoglutarate <=> 3-Sulfopyruvate + L-Glutamate  (cytosol)
   Genes: tpu:TPADAL_0223

8. 3-Sulfino-L-Alanine:2-Oxoglutarate Aminotransferase (rxn33295_c), EC 2.6.1.1
   3-Sulfinoalanine + 2-Oxoglutarate <=> 3-Sulfinopyruvate + L-Glutamate  (cytosol)
   Genes: tpu:TPADAL_0223

9. CGT (rxn34671_c), EC 2.6.1.1, 2.6.1.3
   Mercaptopyruvate + L-Glutamate <=> L-Cysteine + 2-Oxoglutarate  (cytosol)
   Genes: tpu:TPADAL_0223

10. L-Cysteine Hydrogen-Sulfide-Lyase (Deaminating; Pyruvate-Forming) (rxn00566_c), EC 4.1.99.1, 4.4.1.1, 4.4.1.28
   H2O + L-Cysteine => NH3 + Pyruvate + H+ + H2S  (cytosol)